Pathway: Metabolic pathways - Shewanella polaris (part 3 of 8)
KEGG pathway spol01100
Organism: Shewanella polaris (Prokaryotes > Bacteria > other Gammaproteobacteria > Shewanella)
Projected from a reference pathway through KEGG orthologs, so not all of it need apply to this organism.

[Thiamine biosynthesis, prokaryotes, AIR (+ DXP/tyrosine) => TMP/TPP (module M00127, complete in this genome)]
6) New starting compound: Aminoimidazole ribotide <=> 4-Amino-2-methyl-5-(phosphooxymethyl)pyrimidine. Aminoimidazole ribotide + S-Adenosyl-L-methionine <=> 4-Amino-2-methyl-5-(phosphooxymethyl)pyrimidine + 5'-Deoxyadenosine + L-Methionine + Formate + CO (R03472, EC 4.1.99.17). Catalysed by phosphomethylpyrimidine synthase: thiC (FH971_11070).
7) 4-Amino-2-methyl-5-(phosphooxymethyl)pyrimidine <=> 4-Amino-5-hydroxymethyl-2-methylpyrimidine diphosphate. ATP + 4-Amino-2-methyl-5-(phosphooxymethyl)pyrimidine <=> ADP + 4-Amino-5-hydroxymethyl-2-methylpyrimidine diphosphate (R04509, EC 2.7.4.7). Catalysed by hydroxymethylpyrimidine kinase / phosphomethylpyrimidine kinase / thiamine-phosphate diphosphorylase: FH971_11065.
8) 4-Amino-5-hydroxymethyl-2-methylpyrimidine diphosphate + 2-(2-Carboxy-4-methylthiazol-5-yl)ethyl phosphate <=> Thiamin monophosphate. 4-Amino-5-hydroxymethyl-2-methylpyrimidine diphosphate + 2-(2-Carboxy-4-methylthiazol-5-yl)ethyl phosphate <=> Thiamin monophosphate + Diphosphate + CO2 (R10712, EC 2.5.1.3). Catalysed by hydroxymethylpyrimidine kinase / phosphomethylpyrimidine kinase / thiamine-phosphate diphosphorylase: FH971_11065.
9) Thiamin monophosphate <=> Thiamin diphosphate. ATP + Thiamin monophosphate <=> ADP + Thiamin diphosphate (R00617, EC 2.7.4.16). Catalysed by thiamine-monophosphate kinase: thiL (FH971_14880).

[Deoxyribonucleotide biosynthesis, ADP/GDP/CDP/UDP => dATP/dGTP/dCTP/dUTP (module M00053, complete in this genome)]
1) ADP <=> dADP. dADP + Thioredoxin disulfide + H2O <=> Thioredoxin + ADP (R02017, EC 1.17.4.1). Catalysed by ribonucleoside-diphosphate reductase alpha chain: nrdA (FH971_09280); ribonucleoside-diphosphate reductase beta chain: nrdB (FH971_09275).
2) dADP <=> dATP. ATP + dADP <=> ADP + dATP (R01137, EC 2.7.4.6). Catalysed by nucleoside-diphosphate kinase: FH971_07725.
3) New starting compound: GDP <=> dGDP. dGDP + Thioredoxin disulfide + H2O <=> GDP + Thioredoxin (R02019, EC 1.17.4.1). Catalysed by ribonucleoside-diphosphate reductase alpha chain: nrdA; ribonucleoside-diphosphate reductase beta chain: nrdB.
4) dGDP <=> dGTP. ATP + dGDP <=> ADP + dGTP (R01857, EC 2.7.4.6). Catalysed by nucleoside-diphosphate kinase: FH971_07725.
5) New starting compound: CDP <=> dCDP. dCDP + Thioredoxin disulfide + H2O <=> Thioredoxin + CDP (R02024, EC 1.17.4.1). Catalysed by ribonucleoside-diphosphate reductase alpha chain: nrdA; ribonucleoside-diphosphate reductase beta chain: nrdB.
6) dCDP <=> dCTP. ATP + dCDP <=> ADP + dCTP (R02326, EC 2.7.4.6). Catalysed by nucleoside-diphosphate kinase: FH971_07725.
7) New starting compound: UDP <=> dUDP. dUDP + Thioredoxin disulfide + H2O <=> Thioredoxin + UDP (R02018, EC 1.17.4.1). Catalysed by ribonucleoside-diphosphate reductase alpha chain: nrdA; ribonucleoside-diphosphate reductase beta chain: nrdB.
8) dUDP <=> dUTP. ATP + dUDP <=> ADP + dUTP (R02331, EC 2.7.4.6). Catalysed by nucleoside-diphosphate kinase: FH971_07725.

[Gluconeogenesis, oxaloacetate => fructose-6P (module M00003, complete in this genome)]
1) Oxaloacetate <=> Phosphoenolpyruvate. ATP + Oxaloacetate <=> ADP + Phosphoenolpyruvate + CO2 (R00341, EC 4.1.1.49). Catalysed by phosphoenolpyruvate carboxykinase (ATP): FH971_19170.
2) Phosphoenolpyruvate <=> 2-Phospho-D-glycerate. 2-Phospho-D-glycerate <=> Phosphoenolpyruvate + H2O (R00658, EC 4.2.1.11). Catalysed by enolase 1/2/3: eno (FH971_08035), FH971_14820.
3) 2-Phospho-D-glycerate <=> 3-Phospho-D-glycerate (R01518, EC 5.4.2.12). Catalysed by 2,3-bisphosphoglycerate-independent phosphoglycerate mutase: FH971_19635.
4) 3-Phospho-D-glycerate <=> 3-Phospho-D-glyceroyl phosphate. ATP + 3-Phospho-D-glycerate <=> ADP + 3-Phospho-D-glyceroyl phosphate (R01512, EC 2.7.2.3). Catalysed by phosphoglycerate kinase: FH971_16660.
5) 3-Phospho-D-glyceroyl phosphate <=> D-Glyceraldehyde 3-phosphate. D-Glyceraldehyde 3-phosphate + Orthophosphate + NAD+ <=> 3-Phospho-D-glyceroyl phosphate + NADH + H+ (R01061, EC 1.2.1.12). Catalysed by glyceraldehyde 3-phosphate dehydrogenase (phosphorylating): FH971_10270, gap (FH971_10280).
6) D-Glyceraldehyde 3-phosphate <=> Glycerone phosphate (R01015, EC 5.3.1.1). Catalysed by triosephosphate isomerase (TIM): FH971_15125.
7) Glycerone phosphate + D-Glyceraldehyde 3-phosphate <=> D-Fructose 1,6-bisphosphate. D-Fructose 1,6-bisphosphate <=> Glycerone phosphate + D-Glyceraldehyde 3-phosphate (R01068, EC 4.1.2.13). Catalysed by fructose-bisphosphate aldolase, class II: FH971_16655.
8) D-Fructose 1,6-bisphosphate <=> D-Fructose 6-phosphate. D-Fructose 1,6-bisphosphate + H2O <=> D-Fructose 6-phosphate + Orthophosphate (R00762, EC 3.1.3.11). Catalysed by fructose-1,6-bisphosphatase I: FH971_02545.

[Ubiquinone biosynthesis, O2-independent, prokaryotes, chorismate (+ polyprenyl-PP) => ubiquinol (module M00989, complete in this genome)]
1) Chorismate <=> 4-Hydroxybenzoate. Reaction R01302 (FH971_00260), as in step 1 of module M00117.
2) 4-Hydroxybenzoate + all-trans-Polyprenyl diphosphate <=> 4-Hydroxy-3-polyprenylbenzoate. Reaction R05000 (FH971_17605), as in step 2 of module M00117.
3) 4-Hydroxy-3-polyprenylbenzoate <=> 2-Polyprenylphenol. Reaction R04985 (ubiD, FH971_03015), as in step 3 of module M00117.
4) 2-Polyprenylphenol <=> 2-Polyprenyl-6-hydroxyphenol. 2-Polyprenylphenol + Prephenate + Acceptor <=> 2-Polyprenyl-6-hydroxyphenol + Phenylpyruvate + CO2 + Reduced acceptor (R13439, EC 1.97.1.15). Catalysed by 2-(all-trans-polyprenyl)phenol 6-hydroxylase (prephenate) UbiU: FH971_14980; 2-(all-trans-polyprenyl)phenol 6-hydroxylase (prephenate) UbiV: FH971_14985.
5) 2-Polyprenyl-6-hydroxyphenol <=> 2-Polyprenyl-6-methoxyphenol. Reaction R08769 (ubiG), as in step 5 of module M00117.
6) 2-Polyprenyl-6-methoxyphenol <=> 2-Methoxy-6-all-trans-polyprenyl-1,4-benzoquinol. 2-Polyprenyl-6-methoxyphenol + Prephenate + Acceptor <=> 2-Methoxy-6-all-trans-polyprenyl-1,4-benzoquinol + Phenylpyruvate + CO2 + Reduced acceptor (R13440, EC 1.97.1.15). Catalysed by 2-(all-trans-polyprenyl)phenol 6-hydroxylase (prephenate) UbiU: FH971_14980; 2-(all-trans-polyprenyl)phenol 6-hydroxylase (prephenate) UbiV: FH971_14985.
7) 2-Methoxy-6-all-trans-polyprenyl-1,4-benzoquinol <=> 5-Methoxy-2-methyl-3-(all-trans-polyprenyl)benzene-1,4-diol. Reaction R09737 (ubiE), as in step 7 of module M00117.
8) 5-Methoxy-2-methyl-3-(all-trans-polyprenyl)benzene-1,4-diol <=> 3-Demethylubiquinol. 5-Methoxy-2-methyl-3-(all-trans-polyprenyl)benzene-1,4-diol + Prephenate + Acceptor <=> 3-Demethylubiquinol + Phenylpyruvate + CO2 + Reduced acceptor (R13441, EC 1.97.1.15). Catalysed by 2-(all-trans-polyprenyl)phenol 6-hydroxylase (prephenate) UbiU: FH971_14980; 2-(all-trans-polyprenyl)phenol 6-hydroxylase (prephenate) UbiV: FH971_14985.
9) 3-Demethylubiquinol <=> Ubiquinol. Reaction R12657 (ubiG), as in step 9 of module M00117.

[Methylcitrate cycle (module M00982, complete in this genome)]
1) Oxaloacetate + Propanoyl-CoA <=> 2-Methylcitrate. 2-Methylcitrate + CoA <=> Propanoyl-CoA + Oxaloacetate + H2O (R00931, EC 2.3.3.5). Catalysed by 2-methylcitrate synthase: prpC.
2) 2-Methylcitrate <=> 2-Methyl-trans-aconitate. 2-Methylcitrate <=> 2-Methyl-trans-aconitate + H2O (R11263, EC 4.2.1.117). Catalysed by 2-methylcitrate dehydratase (2-methyl-trans-aconitate forming): acnD (FH971_10685).
3) 2-Methyl-trans-aconitate <=> (Z)-But-2-ene-1,2,3-tricarboxylate (R11264, EC 5.3.3.-). Catalysed by 2-methylaconitate isomerase: prpF (FH971_10680).
4) (Z)-But-2-ene-1,2,3-tricarboxylate <=> (2S,3R)-3-Hydroxybutane-1,2,3-tricarboxylate. (2S,3R)-3-Hydroxybutane-1,2,3-tricarboxylate <=> (Z)-But-2-ene-1,2,3-tricarboxylate + H2O (R04425, EC 4.2.1.99). Catalysed by aconitate hydratase 2 / 2-methylisocitrate dehydratase: acnB; aconitate hydratase A / 2-methylisocitrate dehydratase: acnA.
5) (2S,3R)-3-Hydroxybutane-1,2,3-tricarboxylate <=> Succinate. (2S,3R)-3-Hydroxybutane-1,2,3-tricarboxylate <=> Pyruvate + Succinate (R00409, EC 4.1.3.30). Catalysed by isocitrate/methylisocitrate lyase: FH971_03640, aceA (FH971_14515).
6) Succinate <=> Fumarate. Reaction R02164 (FH971_02195, sdhA, FH971_11720, sdhC, sdhD, FH971_02200, FH971_02190), as in step 8 of module M00009.
7) Fumarate <=> (S)-Malate. Reaction R01082 (FH971_09160, aspA), as in step 9 of module M00009.
8) (S)-Malate <=> Oxaloacetate. Reaction R00342 (mdh), as in step 10 of module M00009.

[Pyridoxal phosphate biosynthesis, erythrose-4P => pyridoxal-P (module M00124, complete in this genome)]
1) D-Erythrose 4-phosphate <=> 4-Phospho-D-erythronate. D-Erythrose 4-phosphate + NAD+ + H2O <=> 4-Phospho-D-erythronate + NADH + H+ (R01825, EC 1.2.1.72). Catalysed by D-erythrose 4-phosphate dehydrogenase: FH971_16665.
2) 4-Phospho-D-erythronate <=> 2-Oxo-3-hydroxy-4-phosphobutanoate. 4-Phospho-D-erythronate + NAD+ <=> 2-Oxo-3-hydroxy-4-phosphobutanoate + NADH + H+ (R04210, EC 1.1.1.290). Catalysed by erythronate-4-phosphate dehydrogenase: FH971_12695.
3) 2-Oxo-3-hydroxy-4-phosphobutanoate <=> O-Phospho-4-hydroxy-L-threonine. O-Phospho-4-hydroxy-L-threonine + 2-Oxoglutarate <=> 2-Oxo-3-hydroxy-4-phosphobutanoate + L-Glutamate (R05085, EC 2.6.1.52). Catalysed by phosphoserine aminotransferase: serC (FH971_09300).
4) O-Phospho-4-hydroxy-L-threonine <=> 2-Amino-3-oxo-4-phosphonooxybutyrate. O-Phospho-4-hydroxy-L-threonine + NAD+ <=> 2-Amino-3-oxo-4-phosphonooxybutyrate + NADH + H+ (R05681, EC 1.1.1.262). Catalysed by 4-hydroxythreonine-4-phosphate dehydrogenase: pdxA (FH971_04205).
5) 2-Amino-3-oxo-4-phosphonooxybutyrate <=> 3-Amino-2-oxopropyl phosphate. 2-Amino-3-oxo-4-phosphonooxybutyrate <=> 3-Amino-2-oxopropyl phosphate + CO2 (R07406, EC 1.1.1.262). Catalysed by 4-hydroxythreonine-4-phosphate dehydrogenase: pdxA.
6) 3-Amino-2-oxopropyl phosphate <=> Pyridoxine phosphate. 3-Amino-2-oxopropyl phosphate + 1-Deoxy-D-xylulose 5-phosphate <=> Pyridoxine phosphate + Orthophosphate + 2 H2O (R05838, EC 2.6.99.2). Catalysed by pyridoxine 5-phosphate synthase: pdxJ (FH971_05150).
7) Pyridoxine phosphate <=> Pyridoxal phosphate. Pyridoxine phosphate + Oxygen <=> Hydrogen peroxide + Pyridoxal phosphate (R00278, EC 1.4.3.5). Catalysed by pyridoxamine 5'-phosphate oxidase: pdxH (FH971_08395).

[UDP-MurNAc biosynthesis, Fru-6P => UDP-MurNAc (module M00995, complete in this genome)]
1) D-Fructose 6-phosphate <=> D-Glucosamine 6-phosphate. L-Glutamine + D-Fructose 6-phosphate <=> L-Glutamate + D-Glucosamine 6-phosphate (R00768, EC 2.6.1.16). Catalysed by glutamine---fructose-6-phosphate transaminase (isomerizing): glmS (FH971_20225).
2) D-Glucosamine 6-phosphate <=> alpha-D-Glucosamine 1-phosphate. alpha-D-Glucosamine 1-phosphate <=> D-Glucosamine 6-phosphate (R02060, EC 5.4.2.10). Catalysed by phosphoglucosamine mutase: glmM (FH971_05690), glmM (FH971_15130).
3) alpha-D-Glucosamine 1-phosphate <=> N-Acetyl-alpha-D-glucosamine 1-phosphate. Acetyl-CoA + alpha-D-Glucosamine 1-phosphate <=> CoA + N-Acetyl-alpha-D-glucosamine 1-phosphate (R05332, EC 2.3.1.157). Catalysed by bifunctional UDP-N-acetylglucosamine pyrophosphorylase / glucosamine-1-phosphate N-acetyltransferase: glmU (FH971_20235).
4) N-Acetyl-alpha-D-glucosamine 1-phosphate <=> UDP-N-acetyl-alpha-D-glucosamine. UTP + N-Acetyl-alpha-D-glucosamine 1-phosphate <=> Diphosphate + UDP-N-acetyl-alpha-D-glucosamine (R00416, EC 2.7.7.23). Catalysed by bifunctional UDP-N-acetylglucosamine pyrophosphorylase / glucosamine-1-phosphate N-acetyltransferase: glmU.
5) UDP-N-acetyl-alpha-D-glucosamine <=> UDP-N-acetyl-3-(1-carboxyvinyl)-D-glucosamine. Phosphoenolpyruvate + UDP-N-acetyl-alpha-D-glucosamine <=> UDP-N-acetyl-3-(1-carboxyvinyl)-D-glucosamine + Orthophosphate (R00660, EC 2.5.1.7). Catalysed by UDP-N-acetylglucosamine 1-carboxyvinyltransferase: murA (FH971_17455).
6) UDP-N-acetyl-3-(1-carboxyvinyl)-D-glucosamine <=> UDP-N-acetylmuramate. UDP-N-acetylmuramate + NAD+ <=> UDP-N-acetyl-3-(1-carboxyvinyl)-D-glucosamine + NADH + H+ (R03191, EC 1.3.1.98). Catalysed by UDP-N-acetylmuramate dehydrogenase: murB (FH971_19510). Alternatively: UDP-N-acetylmuramate + NADP+ <=> UDP-N-acetyl-3-(1-carboxyvinyl)-D-glucosamine + NADPH + H+ (R03192, EC 1.3.1.98). Catalysed by UDP-N-acetylmuramate dehydrogenase: murB.

[Tryptophan biosynthesis, chorismate => tryptophan (module M00023, complete in this genome)]
1) Chorismate <=> Anthranilate. Chorismate + Ammonia <=> Anthranilate + Pyruvate + H2O (R00985, EC 4.1.3.27). Catalysed by anthranilate synthase component I: FH971_12470; anthranilate synthase component II: FH971_12475. Alternatively: Chorismate + L-Glutamine <=> Anthranilate + Pyruvate + L-Glutamate (R00986, EC 4.1.3.27). Catalysed by anthranilate synthase component I: FH971_12470; anthranilate synthase component II: FH971_12475.
2) Anthranilate <=> N-(5-Phospho-D-ribosyl)anthranilate. N-(5-Phospho-D-ribosyl)anthranilate + Diphosphate <=> Anthranilate + 5-Phospho-alpha-D-ribose 1-diphosphate (R01073, EC 2.4.2.18). Catalysed by anthranilate phosphoribosyltransferase: trpD (FH971_12480).
3) N-(5-Phospho-D-ribosyl)anthranilate <=> 1-(2-Carboxyphenylamino)-1-deoxy-D-ribulose 5-phosphate (R03509, EC 5.3.1.24). Catalysed by indole-3-glycerol phosphate synthase / phosphoribosylanthranilate isomerase: trpCF (FH971_12485).
4) 1-(2-Carboxyphenylamino)-1-deoxy-D-ribulose 5-phosphate <=> Indoleglycerol phosphate. 1-(2-Carboxyphenylamino)-1-deoxy-D-ribulose 5-phosphate <=> Indoleglycerol phosphate + CO2 + H2O (R03508, EC 4.1.1.48). Catalysed by indole-3-glycerol phosphate synthase / phosphoribosylanthranilate isomerase: trpCF.
5) Indoleglycerol phosphate <=> L-Tryptophan. L-Serine + Indoleglycerol phosphate <=> L-Tryptophan + D-Glyceraldehyde 3-phosphate + H2O (R02722, EC 4.2.1.20). Catalysed by tryptophan synthase alpha chain: trpA (FH971_12495); tryptophan synthase beta chain: trpB (FH971_12490).

[Glyoxylate cycle (module M00012, complete in this genome)]
1) Acetyl-CoA + Oxaloacetate <=> Citrate. Reaction R00351 (FH971_11740, prpC), as in step 1 of module M00009.
2) Citrate <=> cis-Aconitate. Reaction R01325 (acnA, acnB), as in step 2 of module M00009.
3) cis-Aconitate <=> Isocitrate. Reaction R01900 (acnA, acnB), as in step 2 of module M00009.
4) Isocitrate <=> Glyoxylate. Isocitrate <=> Succinate + Glyoxylate (R00479, EC 4.1.3.1). Catalysed by isocitrate/methylisocitrate lyase: FH971_03640, aceA.
5) Acetyl-CoA + Glyoxylate <=> (S)-Malate. (S)-Malate + CoA <=> Acetyl-CoA + H2O + Glyoxylate (R00472, EC 2.3.3.9). Catalysed by malate synthase: FH971_03650, FH971_14520.
6) (S)-Malate <=> Oxaloacetate. Reaction R00342 (mdh), as in step 10 of module M00009.

[Pyrimidine deoxyribonucleotide biosynthesis, UDP => dTTP (module M00938, complete in this genome)]
1) UDP <=> dUDP. Reaction R02018 (nrdA, nrdB), as in step 7 of module M00053.
2) dUDP <=> dUTP. Reaction R02331 (FH971_07725), as in step 8 of module M00053.
3) dUTP <=> dUMP. dUTP + H2O <=> dUMP + Diphosphate (R02100, EC 3.6.1.23). Catalysed by dUTP diphosphatase: FH971_00495.
4) dUMP <=> dTMP. dUMP + 5,10-Methylenetetrahydrofolate <=> Dihydrofolate + dTMP (R02101, EC 2.1.1.45). Catalysed by thymidylate synthase: FH971_05070.
5) dTMP <=> dTDP. ATP + dTMP <=> ADP + dTDP (R02094, EC 2.7.4.9). Catalysed by dTMP kinase: FH971_11240.
6) dTDP <=> dTTP. ATP + dTDP <=> ADP + dTTP (R02093, EC 2.7.4.6). Catalysed by nucleoside-diphosphate kinase: FH971_07725.

[Ornithine biosynthesis, glutamate => ornithine (module M00028, complete in this genome)]
1) L-Glutamate <=> N-Acetyl-L-glutamate. Acetyl-CoA + L-Glutamate <=> CoA + N-Acetyl-L-glutamate (R00259, EC 2.3.1.1). Catalysed by amino-acid N-acetyltransferase: FH971_00520.
2) N-Acetyl-L-glutamate <=> N-Acetyl-L-glutamate 5-phosphate. ATP + N-Acetyl-L-glutamate <=> ADP + N-Acetyl-L-glutamate 5-phosphate (R02649, EC 2.7.2.8). Catalysed by acetylglutamate kinase: argB (FH971_00835).
3) N-Acetyl-L-glutamate 5-phosphate <=> N-Acetyl-L-glutamate 5-semialdehyde. N-Acetyl-L-glutamate 5-semialdehyde + Orthophosphate + NADP+ <=> N-Acetyl-L-glutamate 5-phosphate + NADPH + H+ (R03443, EC 1.2.1.38). Catalysed by N-acetyl-gamma-glutamyl-phosphate reductase: argC (FH971_00830).
4) N-Acetyl-L-glutamate 5-semialdehyde <=> N-Acetylornithine. N-Acetylornithine + 2-Oxoglutarate <=> N-Acetyl-L-glutamate 5-semialdehyde + L-Glutamate (R02283, EC 2.6.1.11). Catalysed by acetylornithine/N-succinyldiaminopimelate aminotransferase: FH971_17125.
5) N-Acetylornithine <=> L-Ornithine. N-Acetylornithine + H2O <=> Acetate + L-Ornithine (R00669, EC 3.5.1.16). Catalysed by acetylornithine deacetylase: argE (FH971_00825).

[Guanine ribonucleotide biosynthesis, IMP => GDP,GTP (module M00050, complete in this genome)]
1) IMP <=> Xanthosine 5'-phosphate. IMP + NAD+ + H2O <=> Xanthosine 5'-phosphate + NADH + H+ (R01130, EC 1.1.1.205). Catalysed by IMP dehydrogenase: guaB (FH971_14355).
2) Xanthosine 5'-phosphate <=> GMP. ATP + Xanthosine 5'-phosphate + Ammonia <=> AMP + Diphosphate + GMP (R01230, EC 6.3.5.2). Catalysed by GMP synthase (glutamine-hydrolysing): guaA (FH971_14350). Alternatively: ATP + Xanthosine 5'-phosphate + L-Glutamine + H2O <=> AMP + Diphosphate + GMP + L-Glutamate (R01231, EC 6.3.5.2). Catalysed by GMP synthase (glutamine-hydrolysing): guaA.
3) GMP <=> GDP. ATP + GMP <=> ADP + GDP (R00332, EC 2.7.4.8). Catalysed by guanylate kinase: FH971_01655.
4) GDP <=> GTP. ATP + GDP <=> ADP + GTP (R00330, EC 2.7.4.6). Catalysed by nucleoside-diphosphate kinase: FH971_07725.

[Pyrimidine ribonucleotide biosynthesis, UMP => UDP/UTP,CDP/CTP (module M00052, complete in this genome)]
1) UMP <=> UDP. ATP + UMP <=> ADP + UDP (R00158, EC 2.7.4.22). Catalysed by uridylate kinase: pyrH (FH971_13305).
2) UDP <=> UTP. ATP + UDP <=> ADP + UTP (R00156, EC 2.7.4.6). Catalysed by nucleoside-diphosphate kinase: FH971_07725.
3) UTP <=> CTP. ATP + UTP + Ammonia <=> ADP + Orthophosphate + CTP (R00571, EC 6.3.4.2). Catalysed by CTP synthase: FH971_14825. Alternatively: ATP + UTP + L-Glutamine + H2O <=> ADP + Orthophosphate + CTP + L-Glutamate (R00573, EC 6.3.4.2). Catalysed by CTP synthase: FH971_14825.
4) CTP <=> CDP. ATP + CDP <=> ADP + CTP (R00570, EC 2.7.4.6). Catalysed by nucleoside-diphosphate kinase: FH971_07725.

[Tyrosine degradation, tyrosine => homogentisate (module M00044, complete in this genome)]
1) L-Tyrosine <=> 3-(4-Hydroxyphenyl)pyruvate. L-Tyrosine + 2-Oxoglutarate <=> 3-(4-Hydroxyphenyl)pyruvate + L-Glutamate (R00734, EC 2.6.1.1, 2.6.1.57, 2.6.1.9). Catalysed by aspartate aminotransferase: FH971_09325; histidinol-phosphate aminotransferase: FH971_08465; aromatic-amino-acid transaminase: FH971_09800.
2) 3-(4-Hydroxyphenyl)pyruvate <=> Homogentisate. 3-(4-Hydroxyphenyl)pyruvate + Oxygen <=> Homogentisate + CO2 (R02521, EC 1.13.11.27). Catalysed by 4-hydroxyphenylpyruvate dioxygenase: hppD (FH971_11620).
3) Homogentisate <=> 4-Maleylacetoacetate. Homogentisate + Oxygen <=> 4-Maleylacetoacetate (R02519, EC 1.13.11.5). Catalysed by homogentisate 1,2-dioxygenase: FH971_11615.
4) 4-Maleylacetoacetate <=> 4-Fumarylacetoacetate (R03181, EC 5.2.1.2). Catalysed by maleylacetoacetate isomerase: maiA (FH971_13010).
5) 4-Fumarylacetoacetate <=> Acetoacetate + Fumarate. Acetoacetate + Fumarate <=> 4-Fumarylacetoacetate + H2O (R01364, EC 3.7.1.2). Catalysed by fumarylacetoacetate (FAA) hydrolase: FH971_13015.

[NAD biosynthesis, aspartate => quinolinate => NAD (module M00115, complete in this genome)]
1) L-Aspartate <=> Iminoaspartate. L-Aspartate + Oxygen <=> Iminoaspartate + Hydrogen peroxide (R00481, EC 1.4.3.16). Catalysed by L-aspartate oxidase: nadB (FH971_05100).
2) Iminoaspartate <=> Quinolinate. Quinolinate + 2 H2O + Orthophosphate <=> Iminoaspartate + Glycerone phosphate (R04292, EC 2.5.1.72). Catalysed by quinolinate synthase: nadA (FH971_10290).
3) Quinolinate <=> Nicotinate D-ribonucleotide. Nicotinate D-ribonucleotide + Diphosphate + CO2 <=> Quinolinate + 5-Phospho-alpha-D-ribose 1-diphosphate (R03348, EC 2.4.2.19). Catalysed by nicotinate-nucleotide pyrophosphorylase (carboxylating): nadC (FH971_18965).
4) Nicotinate D-ribonucleotide <=> Deamino-NAD+. ATP + Nicotinate D-ribonucleotide <=> Diphosphate + Deamino-NAD+ (R03005, EC 2.7.7.18). Catalysed by nicotinate-nucleotide adenylyltransferase: nadD (FH971_03820).
5) Deamino-NAD+ <=> NAD+. ATP + Deamino-NAD+ + Ammonia <=> AMP + Diphosphate + NAD+ (R00189, EC 6.3.1.5). Catalysed by NAD+ synthase: nadE (FH971_07840).

[Coenzyme A biosynthesis, pantothenate => CoA (module M00120, complete in this genome)]
1) Pantothenate <=> D-4'-Phosphopantothenate. ATP + Pantothenate <=> ADP + D-4'-Phosphopantothenate (R03018, EC 2.7.1.33). Catalysed by type I pantothenate kinase: FH971_19500.
2) D-4'-Phosphopantothenate <=> (R)-4'-Phosphopantothenoyl-L-cysteine. CTP + D-4'-Phosphopantothenate + L-Cysteine <=> CMP + Diphosphate + (R)-4'-Phosphopantothenoyl-L-cysteine (R04231, EC 6.3.2.5). Catalysed by phosphopantothenoylcysteine decarboxylase / phosphopantothenate---cysteine ligase: coaBC (FH971_00500).
3) (R)-4'-Phosphopantothenoyl-L-cysteine <=> Pantetheine 4'-phosphate. (R)-4'-Phosphopantothenoyl-L-cysteine <=> Pantetheine 4'-phosphate + CO2 (R03269, EC 4.1.1.36). Catalysed by phosphopantothenoylcysteine decarboxylase / phosphopantothenate---cysteine ligase: coaBC.
4) Pantetheine 4'-phosphate <=> Dephospho-CoA. ATP + Pantetheine 4'-phosphate <=> Diphosphate + Dephospho-CoA (R03035, EC 2.7.7.3). Catalysed by pantetheine-phosphate adenylyltransferase: coaD (FH971_19805).
5) Dephospho-CoA <=> CoA. ATP + Dephospho-CoA <=> ADP + CoA (R00130, EC 2.7.1.24). Catalysed by dephospho-CoA kinase: coaE (FH971_18990).

[Biotin biosynthesis, pimeloyl-ACP/CoA => biotin (module M00123, complete in this genome)]
1) Pimeloyl-[acyl-carrier protein] <=> 8-Amino-7-oxononanoate. Pimeloyl-[acyl-carrier protein] + L-Alanine <=> 8-Amino-7-oxononanoate + Acyl-carrier protein + CO2 (R10124, EC 2.3.1.47). Catalysed by 8-amino-7-oxononanoate synthase: FH971_12180.
2) New starting compound: Pimeloyl-CoA <=> 8-Amino-7-oxononanoate. Pimeloyl-CoA + L-Alanine <=> 8-Amino-7-oxononanoate + CoA + CO2 (R03210, EC 2.3.1.47). Catalysed by 8-amino-7-oxononanoate synthase: FH971_12180.
3) 8-Amino-7-oxononanoate <=> 7,8-Diaminononanoate. S-Adenosyl-L-methionine + 8-Amino-7-oxononanoate <=> S-Adenosyl-4-methylthio-2-oxobutanoate + 7,8-Diaminononanoate (R03231, EC 2.6.1.62). Catalysed by adenosylmethionine---8-amino-7-oxononanoate aminotransferase: bioA (FH971_12190).
4) 7,8-Diaminononanoate <=> Dethiobiotin. ATP + 7,8-Diaminononanoate + CO2 <=> ADP + Orthophosphate + Dethiobiotin (R03182, EC 6.3.3.3). Catalysed by dethiobiotin synthetase: bioD (FH971_12170).
5) Dethiobiotin <=> Biotin. Dethiobiotin + Sulfur donor + 2 S-Adenosyl-L-methionine + 2 e- + 2 H+ <=> Biotin + 2 L-Methionine + 2 5'-Deoxyadenosine (R01078, EC 2.8.1.6). Catalysed by biotin synthase: bioB (FH971_12185).

[Molybdenum cofactor biosynthesis, GTP => molybdenum cofactor (module M00880, complete in this genome)]
1) GTP <=> (8S)-3',8-Cyclo-7,8-dihydroguanosine 5'-triphosphate. GTP + S-Adenosyl-L-methionine + Reduced acceptor <=> (8S)-3',8-Cyclo-7,8-dihydroguanosine 5'-triphosphate + 5'-Deoxyadenosine + L-Methionine + Acceptor (R09394, EC 4.1.99.22). Catalysed by GTP 3',8-cyclase: moaA (FH971_19260), moaA (FH971_19785).
2) (8S)-3',8-Cyclo-7,8-dihydroguanosine 5'-triphosphate <=> Precursor Z. (8S)-3',8-Cyclo-7,8-dihydroguanosine 5'-triphosphate + H2O <=> Precursor Z + Diphosphate (R11372, EC 4.6.1.17). Catalysed by cyclic pyranopterin monophosphate synthase: moaC (FH971_19255).
3) Precursor Z <=> Molybdopterin. Precursor Z + 2 Thiocarboxy-[sulfur-carrier protein] <=> Molybdopterin + 2 Sulfur-carrier protein (R09395, EC 2.8.1.12). Catalysed by molybdopterin synthase catalytic subunit: moaE (FH971_19245).
4) Molybdopterin <=> Adenylated molybdopterin. ATP + Molybdopterin <=> Diphosphate + Adenylated molybdopterin (R09726, EC 2.7.7.75). Catalysed by molybdopterin adenylyltransferase: FH971_20045.
5) Adenylated molybdopterin <=> Molybdoenzyme molybdenum cofactor. Adenylated molybdopterin + Molybdate <=> Molybdoenzyme molybdenum cofactor + AMP + H2O (R09735, EC 2.10.1.1). Catalysed by molybdopterin molybdotransferase: FH971_19190, FH971_19780.

[Adenine ribonucleotide biosynthesis, IMP => ADP,ATP (module M00049, complete in this genome)]
1) IMP <=> N6-(1,2-Dicarboxyethyl)-AMP. GTP + IMP + L-Aspartate <=> GDP + Orthophosphate + N6-(1,2-Dicarboxyethyl)-AMP (R01135, EC 6.3.4.4). Catalysed by adenylosuccinate synthase: FH971_17415.
2) N6-(1,2-Dicarboxyethyl)-AMP <=> AMP. N6-(1,2-Dicarboxyethyl)-AMP <=> Fumarate + AMP (R01083, EC 4.3.2.2). Catalysed by adenylosuccinate lyase: purB.
3) AMP <=> ADP. ATP + AMP <=> 2 ADP (R00127, EC 2.7.4.3). Catalysed by adenylate kinase: FH971_07830.
4) ADP <=> ATP. ATP + NDP <=> ADP + Nucleoside triphosphate (R00331, EC 2.7.4.6). Catalysed by nucleoside-diphosphate kinase: FH971_07725.

[CMP-KDO biosynthesis, ribulose-5P => CMP-KDO (module M00063, complete in this genome)]
1) D-Ribulose 5-phosphate <=> D-Arabinose 5-phosphate. D-Arabinose 5-phosphate <=> D-Ribulose 5-phosphate (R01530, EC 5.3.1.13). Catalysed by arabinose-5-phosphate isomerase: FH971_17495.
2) D-Arabinose 5-phosphate <=> 3-Deoxy-D-manno-octulosonate 8-phosphate. 3-Deoxy-D-manno-octulosonate 8-phosphate + Orthophosphate <=> Phosphoenolpyruvate + D-Arabinose 5-phosphate + H2O (R03254, EC 2.5.1.55). Catalysed by 2-dehydro-3-deoxyphosphooctonate aldolase (KDO 8-P synthase): kdsA (FH971_03975).
3) 3-Deoxy-D-manno-octulosonate 8-phosphate <=> 3-Deoxy-D-manno-octulosonate. 3-Deoxy-D-manno-octulosonate 8-phosphate + H2O <=> 3-Deoxy-D-manno-octulosonate + Orthophosphate (R03350, EC 3.1.3.45). Catalysed by 3-deoxy-D-manno-octulosonate 8-phosphate phosphatase (KDO 8-P phosphatase): kdsC (FH971_17500).
4) 3-Deoxy-D-manno-octulosonate <=> CMP-3-deoxy-D-manno-octulosonate. CTP + 3-Deoxy-D-manno-octulosonate <=> Diphosphate + CMP-3-deoxy-D-manno-octulosonate (R03351, EC 2.7.7.38). Catalysed by 3-deoxy-manno-octulosonate cytidylyltransferase (CMP-KDO synthetase): kdsB (FH971_08655).

[ADP-LDmanHep biosynthesis, sedoheptulose-7P => ADP-LDmanHep (module M00064, complete in this genome)]
1) Sedoheptulose 7-phosphate <=> D-glycero-beta-D-manno-Heptose 7-phosphate. Reaction R05645. No gene is listed for this step.
2) D-glycero-beta-D-manno-Heptose 7-phosphate <=> D-glycero-beta-D-manno-Heptose 1,7-bisphosphate. ATP + D-glycero-beta-D-manno-Heptose 7-phosphate <=> ADP + D-glycero-beta-D-manno-Heptose 1,7-bisphosphate (R05646, EC 2.7.1.167). Catalysed by D-beta-D-heptose 7-phosphate kinase / D-beta-D-heptose 1-phosphate adenosyltransferase: hldE (FH971_03305).
3) D-glycero-beta-D-manno-Heptose 1,7-bisphosphate <=> D-glycero-beta-D-manno-Heptose 1-phosphate. D-glycero-beta-D-manno-Heptose 1,7-bisphosphate + H2O <=> D-glycero-beta-D-manno-Heptose 1-phosphate + Orthophosphate (R05647, EC 3.1.3.82). Catalysed by D-glycero-D-manno-heptose 1,7-bisphosphate phosphatase: gmhB (FH971_07890).
4) D-glycero-beta-D-manno-Heptose 1-phosphate <=> ADP-D-glycero-beta-D-manno-heptose. ATP + D-glycero-beta-D-manno-Heptose 1-phosphate <=> Diphosphate + ADP-D-glycero-beta-D-manno-heptose (R05644, EC 2.7.7.70). Catalysed by D-beta-D-heptose 7-phosphate kinase / D-beta-D-heptose 1-phosphate adenosyltransferase: hldE.
5) ADP-D-glycero-beta-D-manno-heptose <=> ADP-L-glycero-beta-D-manno-heptose (R05176, EC 5.1.3.20). Catalysed by ADP-L-glycero-D-manno-heptose 6-epimerase: rfaD (FH971_19820).

[Entner-Doudoroff pathway, glucose-6P => glyceraldehyde-3P + pyruvate (module M00008, complete in this genome)]
1) beta-D-Glucose 6-phosphate <=> D-Glucono-1,5-lactone 6-phosphate. Reaction R02736 (zwf), as in step 1 of module M00004.
2) D-Glucono-1,5-lactone 6-phosphate <=> 6-Phospho-D-gluconate. Reaction R02035 (pgl), as in step 2 of module M00004.
3) 6-Phospho-D-gluconate <=> 2-Dehydro-3-deoxy-6-phospho-D-gluconate. 6-Phospho-D-gluconate <=> 2-Dehydro-3-deoxy-6-phospho-D-gluconate + H2O (R02036, EC 4.2.1.12). Catalysed by phosphogluconate dehydratase: FH971_10495.
4) 2-Dehydro-3-deoxy-6-phospho-D-gluconate <=> D-Glyceraldehyde 3-phosphate + Pyruvate (R05605, EC 4.1.2.14). Catalysed by 2-dehydro-3-deoxyphosphogluconate aldolase / (4S)-4-hydroxy-2-oxoglutarate aldolase: FH971_10490.

[Assimilatory sulfate reduction, sulfate => H2S (module M00176, complete in this genome)]
1) Sulfate <=> Adenylyl sulfate. ATP + Sulfate <=> Diphosphate + Adenylyl sulfate (R00529, EC 2.7.7.4). Catalysed by sulfate adenylyltransferase subunit 1: cysN (FH971_03405); sulfate adenylyltransferase subunit 2: cysD (FH971_03400).
2) Adenylyl sulfate <=> 3'-Phosphoadenylyl sulfate. ATP + Adenylyl sulfate <=> ADP + 3'-Phosphoadenylyl sulfate (R00509, EC 2.7.1.25). Catalysed by adenylylsulfate kinase: cysC (FH971_03415).
3) 3'-Phosphoadenylyl sulfate <=> Sulfite. Thioredoxin + 3'-Phosphoadenylyl sulfate <=> Thioredoxin disulfide + Sulfite + Adenosine 3',5'-bisphosphate (R02021, EC 1.8.4.8). Catalysed by phosphoadenosine phosphosulfate reductase: FH971_03380.
4) Sulfite <=> Hydrogen sulfide. Hydrogen sulfide + 3 NADP+ + 3 H2O <=> Sulfite + 3 NADPH + 3 H+ (R00858, EC 1.8.1.2). Catalysed by sulfite reductase (NADPH) flavoprotein alpha-component: FH971_03370; sulfite reductase (NADPH) hemoprotein beta-component: cysI (FH971_03375).

[Glycine cleavage system (module M00621, complete in this genome)]
1) Glycine + Lipoylprotein <=> [Protein]-S8-aminomethyldihydrolipoyllysine + CO2 (R03425, EC 1.4.4.2). Catalysed by glycine cleavage system P protein (glycine dehydrogenase): gcvP (FH971_03565).
2) [Protein]-S8-aminomethyldihydrolipoyllysine + Tetrahydrofolate <=> Dihydrolipoylprotein + 5,10-Methylenetetrahydrofolate + Ammonia (R04125, EC 2.1.2.10). Catalysed by glycine cleavage system T protein (aminomethyltransferase): gcvT (FH971_03555).
3) Dihydrolipoylprotein <=> Lipoylprotein. Dihydrolipoylprotein + NAD+ <=> Lipoylprotein + NADH + H+ (R03815, EC 1.8.1.4). Catalysed by dihydrolipoyl dehydrogenase: lpdA.
4) From the substrate of step 2: Glycine + Tetrahydrofolate <=> Ammonia + 5,10-Methylenetetrahydrofolate. Glycine + Tetrahydrofolate + NAD+ <=> 5,10-Methylenetetrahydrofolate + Ammonia + CO2 + NADH + H+ (R01221, EC 1.4.1.27). Catalysed by glycine cleavage system P protein (glycine dehydrogenase): gcvP; dihydrolipoyl dehydrogenase: lpdA; glycine cleavage system T protein (aminomethyltransferase): gcvT; glycine cleavage system H protein: gcvH (FH971_03560).

[Dissimilatory nitrate reduction, nitrate => ammonia (module M00530, complete in this genome)]
1) Nitrate <=> Nitrite. Nitrite + Acceptor + H2O <=> Nitrate + Reduced acceptor (R00798, EC 1.7.99.-). Catalysed by assimilatory nitrate reductase catalytic subunit: FH971_12040; nitrate reductase (cytochrome): napA (FH971_02695), napA (FH971_07070); nitrate reductase (cytochrome), electron transfer subunit: FH971_02680, FH971_07075. Alternatively: 2 Ferrocytochrome + Nitrate <=> 2 Ferricytochrome + Nitrite + H2O (R03071, EC 1.9.6.1). Catalysed by nitrate reductase (cytochrome): napA.
